A KEGG organism pathway
Organism: Novosphingobium sp. P6W (Prokaryotes > Bacteria > Alphaproteobacteria > Novosphingobium)
The steps and any description are KEGG's general ones. This genome's genes are matched to them by orthology.
Only part of this genome's gene assignments is listed here.

## Reaction sequence 1
(1) L-Aspartate => 4-Phospho-L-aspartate. ATP + L-Aspartate <=> ADP + 4-Phospho-L-aspartate (R00480, EC 2.7.2.4). Catalysed by aspartate kinase: TQ38_002840, TQ38_019220.
(2) 4-Phospho-L-aspartate => L-Aspartate 4-semialdehyde. L-Aspartate 4-semialdehyde + Orthophosphate + NADP+ <=> 4-Phospho-L-aspartate + NADPH + H+ (R02291, EC 1.2.1.11). Catalysed by aspartate-semialdehyde dehydrogenase: TQ38_007105, TQ38_015650.
(3) L-Aspartate 4-semialdehyde <=> L-Homoserine. L-Homoserine + NAD+ <=> L-Aspartate 4-semialdehyde + NADH + H+ (R01773, EC 1.1.1.3). Catalysed by homoserine dehydrogenase: TQ38_016150. Alternatively: L-Homoserine + NADP+ <=> L-Aspartate 4-semialdehyde + NADPH + H+ (R01775, EC 1.1.1.3). Catalysed by homoserine dehydrogenase: TQ38_016150.
(4) L-Homoserine => O-Phospho-L-homoserine. ATP + L-Homoserine <=> ADP + O-Phospho-L-homoserine (R01771, EC 2.7.1.39). Catalysed by homoserine kinase type II: thrB (TQ38_006555).
(5) O-Phospho-L-homoserine => L-Threonine. O-Phospho-L-homoserine + H2O <=> L-Threonine + Orthophosphate (R01466, EC 4.2.3.1). Catalysed by threonine synthase: TQ38_015080.

## Reaction sequence 2
(1) L-Aspartate => 4-Phospho-L-aspartate. Reaction R00480 (TQ38_002840, TQ38_019220), as in step 1 of reaction sequence 1.
(2) 4-Phospho-L-aspartate => L-Aspartate 4-semialdehyde. Reaction R02291 (TQ38_007105, TQ38_015650), as in step 2 of reaction sequence 1.
(3) L-Aspartate 4-semialdehyde => L-2,4-Diaminobutanoate. L-Glutamate + L-Aspartate 4-semialdehyde <=> 2-Oxoglutarate + L-2,4-Diaminobutanoate (R06977, EC 2.6.1.76). Catalysed by diaminobutyrate-2-oxoglutarate transaminase: ectB (TQ38_019235).
(4) L-2,4-Diaminobutanoate => N(gamma)-Acetyldiaminobutyrate. L-2,4-Diaminobutanoate + Acetyl-CoA <=> N(gamma)-Acetyldiaminobutyrate + CoA (R06978, EC 2.3.1.178). Catalysed by L-2,4-diaminobutyric acid acetyltransferase: ectA (TQ38_019240).
(5) N(gamma)-Acetyldiaminobutyrate => Ectoine. N(gamma)-Acetyldiaminobutyrate <=> H2O + Ectoine (R06979, EC 4.2.1.108). Catalysed by L-ectoine synthase: TQ38_019230.

## Reaction sequence 3
(1) 3-Phospho-D-glycerate <=> 3-Phosphonooxypyruvate. 3-Phospho-D-glycerate + NAD+ <=> 3-Phosphonooxypyruvate + NADH + H+ (R01513, EC 1.1.1.95). Catalysed by D-3-phosphoglycerate dehydrogenase / 2-oxoglutarate reductase: TQ38_006000.
(2) 3-Phosphonooxypyruvate <=> O-Phospho-L-serine. O-Phospho-L-serine + 2-Oxoglutarate <=> 3-Phosphonooxypyruvate + L-Glutamate (R04173, EC 2.6.1.52). Catalysed by phosphoserine aminotransferase: TQ38_005995.
(3) O-Phospho-L-serine => L-Serine. O-Phospho-L-serine + H2O <=> L-Serine + Orthophosphate (R00582, EC 3.1.3.3). Catalysed by phosphoserine phosphatase: serB (TQ38_010170).

## Reaction sequence 4
(1) Glycine + Lipoylprotein <=> [Protein]-S8-aminomethyldihydrolipoyllysine + CO2 (R03425, EC 1.4.4.2). Catalysed by glycine cleavage system P protein (glycine dehydrogenase) subunit 1: TQ38_010245; glycine cleavage system P protein (glycine dehydrogenase) subunit 2: TQ38_010240.
(2) [Protein]-S8-aminomethyldihydrolipoyllysine + Tetrahydrofolate <=> Dihydrolipoylprotein + 5,10-Methylenetetrahydrofolate + Ammonia (R04125, EC 2.1.2.10). Catalysed by glycine cleavage system T protein (aminomethyltransferase): TQ38_010255.
(3) Dihydrolipoylprotein => Lipoylprotein. Dihydrolipoylprotein + NAD+ <=> Lipoylprotein + NADH + H+ (R03815, EC 1.8.1.4). Catalysed by dihydrolipoyl dehydrogenase: lpdA (TQ38_009595), lpdA (TQ38_013365), lpdA (TQ38_019905), lpdA (TQ38_019950).
(4) From the substrate of step 2: Glycine + Tetrahydrofolate => Ammonia + 5,10-Methylenetetrahydrofolate. Glycine + Tetrahydrofolate + NAD+ <=> 5,10-Methylenetetrahydrofolate + Ammonia + CO2 + NADH + H+ (R01221, EC 1.4.1.27). Catalysed by glycine cleavage system P protein (glycine dehydrogenase) subunit 1: TQ38_010245; glycine cleavage system P protein (glycine dehydrogenase) subunit 2: TQ38_010240; dihydrolipoyl dehydrogenase: lpdA; glycine cleavage system T protein (aminomethyltransferase): TQ38_010255; glycine cleavage system H protein: gcvH (TQ38_010250).

## Reaction sequence 5 (genes listed for only part of it)
(1) Betaine => N,N-Dimethylglycine. Reaction R13016.
(2) N,N-Dimethylglycine => Sarcosine. Reaction R01564 or R01565 or R13028.
(3) Sarcosine => Glycine. Sarcosine + H2O + Oxygen <=> Glycine + Formaldehyde + Hydrogen peroxide (R00610, EC 1.5.3.1). Catalysed by sarcosine oxidase, subunit alpha: TQ38_019700; sarcosine oxidase, subunit beta: TQ38_019710; sarcosine oxidase, subunit delta: TQ38_019705. Alternatively: Sarcosine + Tetrahydrofolate + Oxygen <=> Glycine + 5,10-Methylenetetrahydrofolate + Hydrogen peroxide (R12967, EC 1.5.3.24). Catalysed by sarcosine oxidase, subunit alpha: TQ38_019700; sarcosine oxidase, subunit beta: TQ38_019710; sarcosine oxidase, subunit delta: TQ38_019705.
(4) Glycine <=> L-Serine. 5,10-Methylenetetrahydrofolate + Glycine + H2O <=> Tetrahydrofolate + L-Serine (R00945, EC 2.1.2.1). Catalysed by glycine hydroxymethyltransferase: glyA (TQ38_010075).
(5) L-Serine => Pyruvate. L-Serine <=> Pyruvate + Ammonia (R00220, EC 4.3.1.17, 4.3.1.19). Catalysed by L-serine dehydratase: TQ38_023660; threonine dehydratase: TQ38_011315, TQ38_015540.

## Further reactions
  Ectoine => 5-Hydroxyectoine. Ectoine + 2-Oxoglutarate + Oxygen <=> 5-Hydroxyectoine + Succinate + CO2 (R08050, EC 1.14.11.55). Catalysed by ectoine hydroxylase: thpD (TQ38_019225).
  L-Threonine <=> Glycine. L-Threonine <=> Glycine + Acetaldehyde (R00751, EC 4.1.2.48). Catalysed by threonine aldolase: TQ38_016400.
  Aminoacetone => Methylglyoxal. Aminoacetone + H2O + Oxygen <=> Methylglyoxal + Ammonia + Hydrogen peroxide (R02529, EC 1.4.3.4). Catalysed by monoamine oxidase: TQ38_020790, TQ38_023440.
  Glycine => 5-Aminolevulinate. Succinyl-CoA + Glycine <=> 5-Aminolevulinate + CoA + CO2 (R00830, EC 2.3.1.37). Catalysed by 5-aminolevulinate synthase: hemA (TQ38_011270), hemA (TQ38_027890).
  Glycine <=> L-Allothreonine. L-Allothreonine <=> Glycine + Acetaldehyde (R06171, EC 4.1.2.48). Catalysed by threonine aldolase: TQ38_016400.
  L-Threonine => 2-Oxobutanoate. L-Threonine <=> 2-Oxobutanoate + Ammonia (R00996, EC 4.3.1.19). Catalysed by threonine dehydratase: TQ38_011315, TQ38_015540.
  L-Serine => Phosphatidylserine. CDP-diacylglycerol + L-Serine <=> CMP + Phosphatidylserine (R01800, EC 2.7.8.8). Catalysed by CDP-diacylglycerol---serine O-phosphatidyltransferase: pssA (TQ38_012170).
  L-Serine => L-Tryptophan. L-Serine + Indoleglycerol phosphate <=> L-Tryptophan + D-Glyceraldehyde 3-phosphate + H2O (R02722, EC 4.2.1.20). Catalysed by tryptophan synthase alpha chain: TQ38_012375; tryptophan synthase beta chain: trpB (TQ38_008535), trpB (TQ38_012365).
  D-Glycerate <=> Hydroxypyruvate. D-Glycerate + NAD+ <=> Hydroxypyruvate + NADH + H+ (R01388, EC 1.1.1.81). Catalysed by glyoxylate/hydroxypyruvate reductase: TQ38_017405.
  D-Glycerate <=> Hydroxypyruvate. D-Glycerate + NADP+ <=> Hydroxypyruvate + NADPH + H+ (R01392, EC 1.1.1.79, 1.1.1.81). Catalysed by glyoxylate/hydroxypyruvate reductase: TQ38_017405.
  D-Glycerate => 3-Phospho-D-glycerate. ATP + D-Glycerate <=> ADP + 3-Phospho-D-glycerate (R01514, EC 2.7.1.31). Catalysed by D-glycerate 3-kinase: TQ38_019155.
  2-Phospho-D-glycerate <=> 3-Phospho-D-glycerate (R01518, EC 5.4.2.11). Catalysed by 2,3-bisphosphoglycerate-dependent phosphoglycerate mutase: TQ38_000845.

This pathway is Glycine, serine and threonine metabolism - Novosphingobium sp. P6W.
KEGG pathway nov00260
Class: Metabolism > Amino acid metabolism

Serine is derived from 3-phospho-D-glycerate, an intermediate of glycolysis, and glycine is derived from serine. Threonine is an essential amino acid, which animals cannot synthesize. In bacteria and plants, threonine is derived from aspartate.

## Modules complete in this genome
  Serine biosynthesis, glycerate-3P => serine (M00020)
  Ectoine biosynthesis, aspartate => ectoine (M00033)
  Threonine biosynthesis, aspartate => homoserine => threonine (M00018)
  Glycine cleavage system (M00621)
